2-deoxy-D-ribose degradation II in Diaphorobacter nitroreducens
Subsystem of Diaphorobacter-nitroreducens (paromita98/RECONSTRUCTION-OF-GENOME-SCALE-METABOLIC-MODEL), a genome-scale metabolic model of Diaphorobacter nitroreducens. It holds 4 reactions and 14 genes.

reaction | equation | compartment | EC | gene rule | PMID
rxn00178_c0: Acetyl-CoA:acetyl-CoA C-acetyltransferase | 2 Acetyl-CoA <-> CoA + Acetoacetyl-CoA | cytosol | 2.3.1.9 | NZ_CP016278_1_1199726_1200907 or NZ_CP016278_1_1257000_1255831 or NZ_CP016278_1_2636002_2634809 or NZ_CP016278_1_3091537_3090332 or NZ_CP016278_1_3112547_3111384 or NZ_CP016278_1_3206280_3207449 or NZ_CP016278_1_3730617_3731780 or NZ_CP016278_1_3777578_3778768 or NZ_CP016278_1_3934413_3935609 or NZ_CP016278_1_685629_686795 or NZ_CP016278_1_824498_825670 | -
rxn00874_c0: butanoyl-CoA:acetyl-CoA C-butanoyltransferase | Acetyl-CoA + Butyryl-CoA <-> CoA + 3-Oxohexanoyl-CoA | cytosol | 2.3.1.9, 2.3.1.16 | NZ_CP016278_1_1199735_1200904 or NZ_CP016278_1_824498_825670 | -
rxn00988_c0: Acetoacetate:CoA ligase (AMP-forming) | ATP + CoA + Acetoacetate -> PPi + H+ + AMP + Acetoacetyl-CoA | cytosol | 6.2.1.16 | NZ_CP016278_1_3167450_3165459 | -
rxn08647_c0: ATP:(R)-glycerate 2-phosphotransferase | ATP + Glycerate -> H+ + ADP + 2-Phospho-D-glycerate | cytosol | 2.7.1.165 | NZ_CP016278_1_2099935_2098640 | -

Genes: NZ_CP016278_1_1199726_1200907, NZ_CP016278_1_1257000_1255831, NZ_CP016278_1_2636002_2634809, NZ_CP016278_1_3091537_3090332, NZ_CP016278_1_3112547_3111384, NZ_CP016278_1_3206280_3207449, NZ_CP016278_1_3730617_3731780, NZ_CP016278_1_3777578_3778768, NZ_CP016278_1_3934413_3935609, NZ_CP016278_1_685629_686795, NZ_CP016278_1_824498_825670, NZ_CP016278_1_1199735_1200904, NZ_CP016278_1_3167450_3165459, NZ_CP016278_1_2099935_2098640